One subsystem of AGORA2 Blautia nov ERR2230099, a genome-scale metabolic model of Blautia nov ERR2230099, version 2.01: 9 reactions and 9 genes.

1. 3,4-Dihydroxy-2-butanone-4-phosphate synthase, EC 4.1.99.12
   D-ribulose 5-phosphate(2-) -> 3,4-dihydroxy-2-butanone 4-phosphate + Formate + H+  (cytosol)
   Genes: ERR2230099.contigs.RAST.CDS.789 and ERR2230099.contigs.RAST.CDS.789

2. riboflavin synthase, EC 2.5.1.9
   4-(1-D-Ribitylamino)-5-aminouracil + 3,4-dihydroxy-2-butanone 4-phosphate -> 6,7-Dimethyl-8-(1-D-ribityl)lumazine + 2 H2O + phosphate  (cytosol)
   Genes: ERR2230099.contigs.RAST.CDS.790

3. riboflavin synthase, EC 2.5.1.9
   2 6,7-Dimethyl-8-(1-D-ribityl)lumazine -> 4-(1-D-Ribitylamino)-5-aminouracil + Riboflavin  (cytosol)
   Genes: ERR2230099.contigs.RAST.CDS.788

4. Riboflavin Kinase, EC 2.7.1.26
   ATP + Riboflavin -> ADP + FMN + H+  (cytosol)
   Genes: ERR2230099.contigs.RAST.CDS.2316 and ERR2230099.contigs.RAST.CDS.2316

5. FMN Adenylyltransferase, EC 2.7.7.2
   ATP + FMN + H+ -> FAD + Diphosphate  (cytosol)
   Genes: ERR2230099.contigs.RAST.CDS.2316 and ERR2230099.contigs.RAST.CDS.2316

6. GTP cyclohydrolase II, EC 3.5.4.25
   GTP + 3 H2O -> 2,5-Diamino-6-hydroxy-4-(5-phosphoribosylamino)-pyrimidine + Formate + 2 H+ + Diphosphate  (cytosol)
   Genes: ERR2230099.contigs.RAST.CDS.789

7. diaminohydroxyphosphoribosylaminopyrimidine deaminase, EC 3.5.4.26
   2,5-Diamino-6-hydroxy-4-(5-phosphoribosylamino)-pyrimidine + H2O + H+ -> 5-Amino-6-(5-phosphoribosylamino)uracil + Ammonium  (cytosol)
   Genes: ERR2230099.contigs.RAST.CDS.787 and ERR2230099.contigs.RAST.CDS.787

8. 5-amino-6-(5-phosphoribosylamino)uracil reductase, EC 1.1.1.193
   5-Amino-6-(5-phosphoribosylamino)uracil + H+ + NADPH -> 5-Amino-6-(5-phosphoribitylamino)uracil + NADP+  (cytosol)
   Genes: ERR2230099.contigs.RAST.CDS.787

9. GTP diphosphokinase, EC 2.7.6.5
   ATP + GTP -> AMP + Guanosine 3-diphosphate 5-triphosphate + H+  (cytosol)
   Genes: ERR2230099.contigs.RAST.CDS.3457 or (ERR2230099.contigs.RAST.CDS.3849 or ERR2230099.contigs.RAST.CDS.2418 or ERR2230099.contigs.RAST.CDS.2963)

Subsystem: Vitamin B2 metabolism